Purine and Pyrimidine Biosynthesis in an organism or community that the file does not name
Subsystem of E. coli iJR904 (bioasp/meneco-pp), a genome-scale metabolic model of an organism or community that the file does not name. It holds 10 reactions.
The model file names no subsystems; reactions are grouped by the subsystem or pathway that their identifiers have in BiGG, VMH, KEGG or MetaCyc, so a group may be only a fragment of its pathway.

1. Adenylsuccinate lyase (ADSL1r), EC 4.3.2.2
   N6-(1,2-Dicarboxyethyl)-AMP ⇌ Fumarate + AMP C10H12N5O7P  (cytosol)

2. Phosphoribosylaminoimidazole carboxylase (AIRC2), EC 6.3.4.18
   5-amino-1-(5-phospho-D-ribosyl)imidazole + ATP C10H12N5O13P3 + Bicarbonate → ADP C10H12N5O10P2 + H+ + Phosphate + 5-phosphoribosyl-5-carboxyaminoimidazole  (cytosol)

3. Aspartate carbamoyltransferase (ASPCT), EC 2.1.3.2
   asp-L + Carbamoyl phosphate → H+ + Phosphate + N-Carbamoyl-L-aspartate  (cytosol)

4. CTP synthase (glutamine) (CTPS2), EC 6.3.4.2
   ATP C10H12N5O13P3 + gln-L + H2O + UTP C9H11N2O15P3 → ADP C10H12N5O10P2 + 2 H+ + glu-L + CTP C9H12N3O14P3 + Phosphate  (cytosol)

5. IMP dehydrogenase (IMPD), EC 1.1.1.205
   H2O + IMP C10H11N4O8P + NAD+ → H+ + Xanthosine 5'-phosphate + NADH  (cytosol)

6. Orotidine-5'-phosphate decarboxylase (OMPDC), EC 4.1.1.23
   H+ + Orotidine 5'-phosphate → CO2 + UMP C9H11N2O9P  (cytosol)

7. Orotate phosphoribosyltransferase (ORPT), EC 2.4.2.10
   Orotidine 5'-phosphate + Diphosphate ⇌ Orotate C5H3N2O4 + 5-Phospho-alpha-D-ribose 1-diphosphate  (cytosol)

8. Glutamine phosphoribosyldiphosphate amidotransferase (GLUPRT), EC 2.4.2.14
   gln-L + H2O + 5-Phospho-alpha-D-ribose 1-diphosphate → glu-L + Diphosphate + 5-Phospho-beta-D-ribosylamine  (cytosol)

9. Phosphoribosylglycinamide synthase (PRAGSr), EC 6.3.4.13
   ATP C10H12N5O13P3 + Glycine + 5-Phospho-beta-D-ribosylamine ⇌ ADP C10H12N5O10P2 + H+ + N1-(5-Phospho-D-ribosyl)glycinamide + Phosphate  (cytosol)

10. GAR transformylase-T (GART), EC 2.1.2, 2.1.2.-
   ATP C10H12N5O13P3 + Formate + N1-(5-Phospho-D-ribosyl)glycinamide → N2-Formyl-N1-(5-phospho-D-ribosyl)glycinamide + ADP C10H12N5O10P2 + H+ + Phosphate  (cytosol)